One subsystem of Path2Models BMID000000141911, a genome-scale metabolic model of Acidianus hospitalis (strain W1): 1 reaction and 2 genes.
The model assigns no subsystems; reactions are grouped by the KEGG pathway of their KEGG reaction, so a group may be only a fragment of its pathway. Arrows are two-way because the pipeline did not curate directions.

reaction | equation | compartment | EC | gene rule | PMID
(1S,2R)-1-C-(indol-3-yl)glycerol 3-phosphate D-glyceraldehyde-3-phosphate-lyase | indole + D-glyceraldehyde 3-phosphate <=> (1S,2R)-1-C-(indol-3-yl)glycerol 3-phosphate(2-) | intracellular | 4.1.2.8, 4.2.1.20 | trpA or MetaCyc_GHY6_1401_MONOMER | -

Subsystem: Benzoxazinoid biosynthesis